One subsystem of Fig3A_workspace (cristalzucsd/Achromobacter_xylosoxidans), a genome-scale metabolic model of Achromobacter: 5 reactions and 4 genes.
The model file names no subsystems; reactions are grouped by the subsystem or pathway that their identifiers have in BiGG, VMH, KEGG or MetaCyc, so a group may be only a fragment of its pathway.

1. Anthranilate synthase 2, EC 4.1.3.27
   Chorismate + Ammonium → Anthranilate + H2O + H+ + Pyruvate  (cytosol)
   Genes: G_fig_222_273_peg_399 or G_fig_222_273_peg_400 or (G_fig_222_273_peg_399 and G_fig_222_273_peg_400)

2. Prephenate transaminase
   L-Glutamate + H+ + Prephenate ⇌ L-Arogenate + 2-Oxoglutarate  (cytosol)
   Genes: G_fig_222_273_peg_3871

3. L-Arogenate hydro-lyase, EC 4.2.1.51, 4.2.1.91
   L-Arogenate → CO2 + H2O + L-Phenylalanine  (cytosol)
   Genes: G_fig_222_273_peg_1559

4. Phenylalanine racemase
   L-Phenylalanine ⇌ 2 H+ + D-phenylalanine  (cytosol)

5. SKDH 1
   3-Dehydroshikimate + H+ + Nicotinamide adenine dinucleotide - reduced → Nicotinamide adenine dinucleotide + Shikimate  (cytosol)

Subsystem: Phenylalanine, tyrosine and tryptophan biosynthesis